One subsystem of Model Exported from COBRA Toolbox (hongzhonglu/yeast_GEM_multi_omics_analysis), a genome-scale metabolic model of Saccharomyces cerevisiae S288C: 52 reactions and 1 gene.

- 1-phosphatidyl-1D-myo-inositol (1-16:0, 2-16:1) (s_3118) ⇌ 1-phosphatidyl-1D-myo-inositol (1-16:0, 2-16:1) (s_3323) in the cytoplasm. 1-phosphatidyl-1D-myo-inositol (1-16:0, 2-16:1) transport, ER membrane-cell envelope, no gene assigned.
- 1-phosphatidyl-1D-myo-inositol (1-16:1, 2-16:1) (s_3119) ⇌ 1-phosphatidyl-1D-myo-inositol (1-16:1, 2-16:1) (s_3326) in the cytoplasm. 1-phosphatidyl-1D-myo-inositol (1-16:1, 2-16:1) transport, ER membrane-cell envelope, no gene assigned.
- 1-phosphatidyl-1D-myo-inositol (1-18:0, 2-16:1) (s_3120) ⇌ 1-phosphatidyl-1D-myo-inositol (1-18:0, 2-16:1) (s_3328) in the cytoplasm. 1-phosphatidyl-1D-myo-inositol (1-18:0, 2-16:1) transport, ER membrane-cell envelope, no gene assigned.
- 1-phosphatidyl-1D-myo-inositol (1-18:1, 2-16:1) (s_3121) ⇌ 1-phosphatidyl-1D-myo-inositol (1-18:1, 2-16:1) (s_3330) in the cytoplasm. 1-phosphatidyl-1D-myo-inositol (1-18:1, 2-16:1) transport, ER membrane-cell envelope, no gene assigned.
- 1-phosphatidyl-1D-myo-inositol (1-16:0, 2-18:1) (s_3122) ⇌ 1-phosphatidyl-1D-myo-inositol (1-16:0, 2-18:1) (s_3332) in the cytoplasm. 1-phosphatidyl-1D-myo-inositol (1-16:0, 2-18:1) transport, ER membrane-cell envelope, no gene assigned.
- 1-phosphatidyl-1D-myo-inositol (1-16:1, 2-18:1) (s_3123) ⇌ 1-phosphatidyl-1D-myo-inositol (1-16:1, 2-18:1) (s_3334) in the cytoplasm. 1-phosphatidyl-1D-myo-inositol (1-16:1, 2-18:1) transport, ER membrane-cell envelope, no gene assigned.
- 1-phosphatidyl-1D-myo-inositol (1-18:0, 2-18:1) (s_3124) ⇌ 1-phosphatidyl-1D-myo-inositol (1-18:0, 2-18:1) (s_3336) in the cytoplasm. 1-phosphatidyl-1D-myo-inositol (1-18:0, 2-18:1) transport, ER membrane-cell envelope, no gene assigned.
- 1-phosphatidyl-1D-myo-inositol (1-18:1, 2-18:1) (s_3125) ⇌ 1-phosphatidyl-1D-myo-inositol (1-18:1, 2-18:1) (s_3338) in the cytoplasm. 1-phosphatidyl-1D-myo-inositol (1-18:1, 2-18:1) transport, ER membrane-cell envelope, no gene assigned.
- phosphatidylcholine (1-16:0, 2-16:1) (s_3207) ⇌ phosphatidylcholine (1-16:0, 2-16:1) (s_3448) in the cytoplasm. phosphatidylcholine (1-16:0, 2-16:1) transport, ER membrane-cell envelope, no gene assigned.
- phosphatidylcholine (1-16:1, 2-16:1) (s_3208) ⇌ phosphatidylcholine (1-16:1, 2-16:1) (s_3452) in the cytoplasm. phosphatidylcholine (1-16:1, 2-16:1) transport, ER membrane-cell envelope, no gene assigned.
- phosphatidylcholine (1-18:0, 2-16:1) (s_3209) ⇌ phosphatidylcholine (1-18:0, 2-16:1) (s_3454) in the cytoplasm. phosphatidylcholine (1-18:0, 2-16:1) transport, ER membrane-cell envelope, no gene assigned.
- phosphatidylcholine (1-18:1, 2-16:1) (s_3210) ⇌ phosphatidylcholine (1-18:1, 2-16:1) (s_3456) in the cytoplasm. phosphatidylcholine (1-18:1, 2-16:1) transport, ER membrane-cell envelope, no gene assigned.
- phosphatidylcholine (1-16:0, 2-18:1) (s_3211) ⇌ phosphatidylcholine (1-16:0, 2-18:1) (s_3458) in the cytoplasm. phosphatidylcholine (1-16:0, 2-18:1) transport, ER membrane-cell envelope, no gene assigned.
- phosphatidylcholine (1-16:1, 2-18:1) (s_3212) ⇌ phosphatidylcholine (1-16:1, 2-18:1) (s_3460) in the cytoplasm. phosphatidylcholine (1-16:1, 2-18:1) transport, ER membrane-cell envelope, no gene assigned.
- phosphatidylcholine (1-18:0, 2-18:1) (s_3213) ⇌ phosphatidylcholine (1-18:0, 2-18:1) (s_3461) in the cytoplasm. phosphatidylcholine (1-18:0, 2-18:1) transport, ER membrane-cell envelope, no gene assigned.
- phosphatidylcholine (1-18:1, 2-18:1) (s_3214) ⇌ phosphatidylcholine (1-18:1, 2-18:1) (s_3462) in the cytoplasm. phosphatidylcholine (1-18:1, 2-18:1) transport, ER membrane-cell envelope, no gene assigned.
- phosphatidylethanolamine (1-16:0, 2-16:1) (s_3181) ⇌ phosphatidylethanolamine (1-16:0, 2-16:1) (s_3465) in the cytoplasm. phosphatidylethanolamine (1-16:0, 2-16:1) transport, ER membrane-cell envelope, encoded by DRS2 [YAL026C].
- phosphatidylethanolamine (1-16:1, 2-16:1) (s_3185) ⇌ phosphatidylethanolamine (1-16:1, 2-16:1) (s_3467) in the cytoplasm. phosphatidylethanolamine (1-16:1, 2-16:1) transport, ER membrane-cell envelope, encoded by DRS2 [YAL026C].
- phosphatidylethanolamine (1-18:0, 2-16:1) (s_3187) ⇌ phosphatidylethanolamine (1-18:0, 2-16:1) (s_3469) in the cytoplasm. phosphatidylethanolamine (1-18:0, 2-16:1) transport, ER membrane-cell envelope, encoded by DRS2 [YAL026C].
- phosphatidylethanolamine (1-18:1, 2-16:1) (s_3189) ⇌ phosphatidylethanolamine (1-18:1, 2-16:1) (s_3471) in the cytoplasm. phosphatidylethanolamine (1-18:1, 2-16:1) transport, ER membrane-cell envelope, encoded by DRS2 [YAL026C].
- phosphatidylethanolamine (1-16:0, 2-18:1) (s_3191) ⇌ phosphatidylethanolamine (1-16:0, 2-18:1) (s_3473) in the cytoplasm. phosphatidylethanolamine (1-16:0, 2-18:1) transport, ER membrane-cell envelope, encoded by DRS2 [YAL026C].
- phosphatidylethanolamine (1-16:1, 2-18:1) (s_3193) ⇌ phosphatidylethanolamine (1-16:1, 2-18:1) (s_3474) in the cytoplasm. phosphatidylethanolamine (1-16:1, 2-18:1) transport, ER membrane-cell envelope, encoded by DRS2 [YAL026C].
- phosphatidylethanolamine (1-18:0, 2-18:1) (s_3195) ⇌ phosphatidylethanolamine (1-18:0, 2-18:1) (s_3475) in the cytoplasm. phosphatidylethanolamine (1-18:0, 2-18:1) transport, ER membrane-cell envelope, encoded by DRS2 [YAL026C].
- phosphatidylethanolamine (1-18:1, 2-18:1) (s_3197) ⇌ phosphatidylethanolamine (1-18:1, 2-18:1) (s_3476) in the cytoplasm. phosphatidylethanolamine (1-18:1, 2-18:1) transport, ER membrane-cell envelope, encoded by DRS2 [YAL026C].
- lignoceric acid (s_2864) ⇌ lignoceric acid (s_2869) in the cytoplasm. lignoceric acid transport, cell envelope-ER membrane, no gene assigned.
- cerotic acid (s_2866) ⇌ cerotic acid (s_2870) in the cytoplasm. cerotic acid transport, cell envelope-ER membrane, no gene assigned.
- phosphatidate (1-16:0, 2-16:1) (s_3527) ⇌ phosphatidate (1-16:0, 2-16:1) (s_2954) in the cytoplasm. phosphatidate (1-16:0, 2-16:1) transport, cell envelope-ER membrane, no gene assigned.
- phosphatidate (1-16:1, 2-16:1) (s_3528) ⇌ phosphatidate (1-16:1, 2-16:1) (s_2956) in the cytoplasm. phosphatidate (1-16:1, 2-16:1) transport, cell envelope-ER membrane, no gene assigned.
- phosphatidate (1-18:0, 2-16:1) (s_3529) ⇌ phosphatidate (1-18:0, 2-16:1) (s_2958) in the cytoplasm. phosphatidate (1-18:0, 2-16:1) transport, cell envelope-ER membrane, no gene assigned.
- phosphatidate (1-18:1, 2-16:1) (s_3530) ⇌ phosphatidate (1-18:1, 2-16:1) (s_2960) in the cytoplasm. phosphatidate (1-18:1, 2-16:1) transport, cell envelope-ER membrane, no gene assigned.
- phosphatidate (1-16:0, 2-18:1) (s_3531) ⇌ phosphatidate (1-16:0, 2-18:1) (s_2955) in the cytoplasm. phosphatidate (1-16:0, 2-18:1) transport, cell envelope-ER membrane, no gene assigned.
- phosphatidate (1-16:1, 2-18:1) (s_3532) ⇌ phosphatidate (1-16:1, 2-18:1) (s_2957) in the cytoplasm. phosphatidate (1-16:1, 2-18:1) transport, cell envelope-ER membrane, no gene assigned.
- phosphatidate (1-18:0, 2-18:1) (s_3533) ⇌ phosphatidate (1-18:0, 2-18:1) (s_2959) in the cytoplasm. phosphatidate (1-18:0, 2-18:1) transport, cell envelope-ER membrane, no gene assigned.
- phosphatidate (1-18:1, 2-18:1) (s_3534) ⇌ phosphatidate (1-18:1, 2-18:1) (s_2961) in the cytoplasm. phosphatidate (1-18:1, 2-18:1) transport, cell envelope-ER membrane, no gene assigned.
- 1-phosphatidyl-1D-myo-inositol 4-phosphate (1-16:0, 2-16:1) (s_3325) ⇌ 1-phosphatidyl-1D-myo-inositol 4-phosphate (1-16:0, 2-16:1) (s_3584) in the cytoplasm. 1-phosphatidyl-1D-myo-inositol 4-phosphate (1-16:0, 2-16:1) transport, cell envelope-ER membrane, no gene assigned.
- 1-phosphatidyl-1D-myo-inositol 4-phosphate (1-16:1, 2-16:1) (s_3327) ⇌ 1-phosphatidyl-1D-myo-inositol 4-phosphate (1-16:1, 2-16:1) (s_3585) in the cytoplasm. 1-phosphatidyl-1D-myo-inositol 4-phosphate (1-16:1, 2-16:1) transport, cell envelope-ER membrane, no gene assigned.
- 1-phosphatidyl-1D-myo-inositol 4-phosphate (1-18:0, 2-16:1) (s_3329) ⇌ 1-phosphatidyl-1D-myo-inositol 4-phosphate (1-18:0, 2-16:1) (s_3586) in the cytoplasm. 1-phosphatidyl-1D-myo-inositol 4-phosphate (1-18:0, 2-16:1) transport, cell envelope-ER membrane, no gene assigned.
- 1-phosphatidyl-1D-myo-inositol 4-phosphate (1-18:1, 2-16:1) (s_3331) ⇌ 1-phosphatidyl-1D-myo-inositol 4-phosphate (1-18:1, 2-16:1) (s_3587) in the cytoplasm. 1-phosphatidyl-1D-myo-inositol 4-phosphate (1-18:1, 2-16:1) transport, cell envelope-ER membrane, no gene assigned.
- 1-phosphatidyl-1D-myo-inositol 4-phosphate (1-16:0, 2-18:1) (s_3333) ⇌ 1-phosphatidyl-1D-myo-inositol 4-phosphate (1-16:0, 2-18:1) (s_3588) in the cytoplasm. 1-phosphatidyl-1D-myo-inositol 4-phosphate (1-16:0, 2-18:1) transport, cell envelope-ER membrane, no gene assigned.
- 1-phosphatidyl-1D-myo-inositol 4-phosphate (1-16:1, 2-18:1) (s_3335) ⇌ 1-phosphatidyl-1D-myo-inositol 4-phosphate (1-16:1, 2-18:1) (s_3589) in the cytoplasm. 1-phosphatidyl-1D-myo-inositol 4-phosphate (1-16:1, 2-18:1) transport, cell envelope-ER membrane, no gene assigned.
- 1-phosphatidyl-1D-myo-inositol 4-phosphate (1-18:0, 2-18:1) (s_3337) ⇌ 1-phosphatidyl-1D-myo-inositol 4-phosphate (1-18:0, 2-18:1) (s_3590) in the cytoplasm. 1-phosphatidyl-1D-myo-inositol 4-phosphate (1-18:0, 2-18:1) transport, cell envelope-ER membrane, no gene assigned.
- 1-phosphatidyl-1D-myo-inositol 4-phosphate (1-18:1, 2-18:1) (s_3339) ⇌ 1-phosphatidyl-1D-myo-inositol 4-phosphate (1-18:1, 2-18:1) (s_3591) in the cytoplasm. 1-phosphatidyl-1D-myo-inositol 4-phosphate (1-18:1, 2-18:1) transport, cell envelope-ER membrane, no gene assigned.
- 1-phosphatidyl-1D-myo-inositol 4,5-bisphosphate (1-16:0, 2-16:1) (s_3408) ⇌ 1-phosphatidyl-1D-myo-inositol 4,5-bisphosphate (1-16:0, 2-16:1) (s_3608) in the cytoplasm. 1-phosphatidyl-1D-myo-inositol 4,5-bisphosphate (1-16:0, 2-16:1) transport, cell envelope-ER membrane, no gene assigned.
- 1-phosphatidyl-1D-myo-inositol 4,5-bisphosphate (1-16:1, 2-16:1) (s_3409) ⇌ 1-phosphatidyl-1D-myo-inositol 4,5-bisphosphate (1-16:1, 2-16:1) (s_3609) in the cytoplasm. 1-phosphatidyl-1D-myo-inositol 4,5-bisphosphate (1-16:1, 2-16:1) transport, cell envelope-ER membrane, no gene assigned.
- 1-phosphatidyl-1D-myo-inositol 4,5-bisphosphate (1-18:0, 2-16:1) (s_3410) ⇌ 1-phosphatidyl-1D-myo-inositol 4,5-bisphosphate (1-18:0, 2-16:1) (s_3610) in the cytoplasm. 1-phosphatidyl-1D-myo-inositol 4,5-bisphosphate (1-18:0, 2-16:1) transport, cell envelope-ER membrane, no gene assigned.
- 1-phosphatidyl-1D-myo-inositol 4,5-bisphosphate (1-18:1, 2-16:1) (s_3411) ⇌ 1-phosphatidyl-1D-myo-inositol 4,5-bisphosphate (1-18:1, 2-16:1) (s_3611) in the cytoplasm. 1-phosphatidyl-1D-myo-inositol 4,5-bisphosphate (1-18:1, 2-16:1) transport, cell envelope-ER membrane, no gene assigned.
- 1-phosphatidyl-1D-myo-inositol 4,5-bisphosphate (1-16:0, 2-18:1) (s_3412) ⇌ 1-phosphatidyl-1D-myo-inositol 4,5-bisphosphate (1-16:0, 2-18:1) (s_3612) in the cytoplasm. 1-phosphatidyl-1D-myo-inositol 4,5-bisphosphate (1-16:0, 2-18:1) transport, cell envelope-ER membrane, no gene assigned.
- 1-phosphatidyl-1D-myo-inositol 4,5-bisphosphate (1-16:1, 2-18:1) (s_3413) ⇌ 1-phosphatidyl-1D-myo-inositol 4,5-bisphosphate (1-16:1, 2-18:1) (s_3613) in the cytoplasm. 1-phosphatidyl-1D-myo-inositol 4,5-bisphosphate (1-16:1, 2-18:1) transport, cell envelope-ER membrane, no gene assigned.
- 1-phosphatidyl-1D-myo-inositol 4,5-bisphosphate (1-18:0, 2-18:1) (s_3414) ⇌ 1-phosphatidyl-1D-myo-inositol 4,5-bisphosphate (1-18:0, 2-18:1) (s_3614) in the cytoplasm. 1-phosphatidyl-1D-myo-inositol 4,5-bisphosphate (1-18:0, 2-18:1) transport, cell envelope-ER membrane, no gene assigned.
- 1-phosphatidyl-1D-myo-inositol 4,5-bisphosphate (1-18:1, 2-18:1) (s_3415) ⇌ 1-phosphatidyl-1D-myo-inositol 4,5-bisphosphate (1-18:1, 2-18:1) (s_3615) in the cytoplasm. 1-phosphatidyl-1D-myo-inositol 4,5-bisphosphate (1-18:1, 2-18:1) transport, cell envelope-ER membrane, no gene assigned.
- zymosteryl palmitoleate (s_3446) ⇌ zymosteryl palmitoleate (s_3669) in the cytoplasm. zymosteryl palmitoleate transport, ER membrane-cell envelope, no gene assigned.
- zymosteryl oleate (s_3445) ⇌ zymosteryl oleate (s_3670) in the cytoplasm. zymosteryl oleate transport, ER membrane-cell envelope, no gene assigned.

Subsystem: Transport [ce, erm]